sucrose degradation V (sucrose alpha-glucosidase) in an organism or community that the file does not name
Subsystem of filtered-Reactions.tbl (DriesClose/Validation-PaRMMoSaHN), a genome-scale metabolic model of an organism or community that the file does not name. It holds 10 reactions and 4 genes.

- H2O + Sucrose -> D-Glucose + D-Fructose in the cytosol. sucrose glucohydrolase (EC 3.2.1.26, 3.2.1.48), encoded by MAHDIM_03940 or MAHDIM_04270. KEGG R00801, R06087; MetaNetX MNXR104638.
- ATP + D-Fructose -> H+ + ADP + D-fructose-1-phosphate in the cytosol. ATP:D-fructose 1-phosphotransferase (EC 2.7.1.3), no gene assigned. KEGG R00866; MetaNetX MNXR100936.
- D-fructose-1-phosphate <-> Glycerone-phosphate + D-Glyceraldehyde in the cytosol. D-Fructose 1-phosphate D-glyceraldehyde-3-phosphate-lyase (EC 4.1.2.13, 4.1.2.7), encoded by MAHDIM_11065. KEGG R02568; MetaNetX MNXR99460.
- Glyceraldehyde3-phosphate <-> Glycerone-phosphate in the cytosol. D-glyceraldehyde-3-phosphate aldose-ketose-isomerase (EC 5.3.1.1), encoded by MAHDIM_06465. KEGG R01015; MetaNetX MNXR104918.
- D-fructose-1,6-bisphosphate <-> Glycerone-phosphate + Glyceraldehyde3-phosphate in the cytosol. D-fructose-1,6-bisphosphate D-glyceraldehyde-3-phosphate-lyase (glycerone-phosphate-forming) (EC 4.1.2.13, 4.1.2.7), encoded by MAHDIM_11065. KEGG R01068; MetaNetX MNXR99459.
- Sedoheptulose 1,7-bisphosphate <-> Glycerone-phosphate + D-Erythrose4-phosphate in the cytosol. Sedoheptulose 1,7-bisphosphate D-glyceraldehyde-3-phosphate-lyase (EC 4.1.2.13, 4.1.2.7), encoded by MAHDIM_11065. KEGG R01829; MetaNetX MNXR99461.
- 1,6-di-O-phosphonato-beta-D-fructofuranose <-> Glycerone-phosphate + Glyceraldehyde3-phosphate in the cytosol. beta-D-fructose-1,6-bisphosphate D-glyceraldehyde-3-phosphate-lyase (glycerone-phosphate-forming) (EC 4.1.2.13, 4.1.2.7), encoded by MAHDIM_11065.
- ATP + Volemulose -> ADP + Sedoheptulose 1-phosphate in the cytosol. ATP:sedoheptulose 1-phosphotransferase (EC 2.7.1.3), no gene assigned. KEGG R03819; MetaNetX MNXR108451.
- H2O + Sucrose -> ALPHA-D-GLUCOSE + FRUCTOSE in the cytosol. sucrose alpha-glucohydrolase (EC 3.2.1.26, 3.2.1.48), encoded by MAHDIM_03940.
- ATP + beta-D-Sedoheptulose -> ADP + Sedoheptulose 1-phosphate in the cytosol. ATP:sedoheptulose 1-phosphotransferase (EC 2.7.1.3), no gene assigned.